# De Novo Triacylglycerol Biosynthesis TG(21:0/14:0/17:0) (SMP0101051, PW102091)

Organism: Mus musculus
Category: Metabolic

## Steps
1. NADH + Dihydroxyacetone phosphate + Hydrogen Ion => NAD + Glycerol 3-phosphate; catalysed by Glycerol-3-phosphate dehydrogenase [NAD(+)], cytoplasmic (Gpd1)
2. Heneicosanoyl-CoA + Glycerol 3-phosphate => Coenzyme A + LPA(21:0/0:0); catalysed by Glycerol-3-phosphate acyltransferase 1, mitochondrial (Gpam)
3. Transport: LPA(21:0/0:0) [Mitochondrial Outer Membrane] => LPA(21:0/0:0) [Endoplasmic Reticulum Membrane]
4. LPA(21:0/0:0) + Tetradecanoyl-CoA => Coenzyme A + PA(21:0/14:0); catalysed by 1-acyl-sn-glycerol-3-phosphate acyltransferase beta (Agpat2)
5. Water + PA(21:0/14:0) => DG(21:0/14:0/0:0) + Phosphate; catalysed by Phosphatidate phosphatase LPIN1 (Lpin1)
6. Heptadecanoyl-CoA + DG(21:0/14:0/0:0) => Coenzyme A + TG(21:0/14:0/17:0); catalysed by Diacylglycerol O-acyltransferase 1 (Dgat1)

## Linked pathways
Glycolysis via Dihydroxyacetone phosphate

## Proteins
Diacylglycerol O-acyltransferase 1 (Dgat1, Q9Z2A7); Glycerol-3-phosphate acyltransferase 1, mitochondrial (Gpam, Q61586); Phosphatidate phosphatase LPIN1 (Lpin1, Q91ZP3); 1-acyl-sn-glycerol-3-phosphate acyltransferase beta (Agpat2, Q8K3K7); Glycerol-3-phosphate dehydrogenase [NAD(+)], cytoplasmic (Gpd1, P13707)

## Metabolites
Coenzyme A; DG(21:0/14:0/0:0); Dihydroxyacetone phosphate; Glycerol 3-phosphate; Heneicosanoyl-CoA; Heptadecanoyl-CoA; Hydrogen Ion; LPA(21:0/0:0); NAD; NADH; PA(21:0/14:0); Phosphate; TG(21:0/14:0/17:0); Tetradecanoyl-CoA; Water

## Description
A triglyceride (TG, triacylglycerol, TAG, or triacylglyceride) is an ester derived from glycerol and three fatty acids. Triglycerides are the main constituents of body fat in humans and other animals, as well as vegetable fat. They are also present in the blood to enable the bidirectional transference of adipose fat and blood glucose from the liver, and are a major component of human skin oils (Wikipedia). De novo biosynthesis of triglycerides is also known as the phosphatidic acid pathway, and it is mainly associated with the liver and adipose tissue. All membrane-localized enzymes are coloured dark green in the image. First, dihydroxyacetone phosphate (or glycerone phosphate) from glycolysis is used by the cytosolic enzyme glycerol-3-phosphate dehydrogenase [NAD(+)] to synthesize sn-glycerol 3-phosphate. Second, the mitochondrial outer membrane enzyme glycerol-3-phosphate acyltransferase esterifies an acyl-group to the sn-1 position of sn-glycerol 3-phosphate to form 1-acyl-sn-glycerol 3-phosphate (lysophosphatidic acid or LPA). The next three steps are localized to the endoplasmic reticulum membrane. The enzyme 1-acyl-sn-glycerol-3-phosphate acyltransferase converts LPA into phosphatidic acid (1,2-diacyl-sn-glycerol 3-phosphate) by esterifying an acyl-group to the sn-2 position of the glycerol backbone. Next, magnesium-dependent phosphatidate phosphatase catalyzes the conversion of phosphatidic acid into diacylglycerol. Last, the enzyme diacylglycerol O-acyltransferase synthesizes triacylglycerol from diacylglycerol and a fatty acyl-CoA.